Cardiolipin Biosynthesis CL(10:0/18:1(9Z)/20:0/24:1(11Z)) (SMP0004987, PW005785)

Organism: Saccharomyces cerevisiae
Category: Metabolite Pathway / Metabolic

Description:
The biosynthesis of cardiolipin (CL) begins in the endoplasmic reticulum. Glycerone phosphate interacts with an NADPH resulting in the release of NADP and glycerol 3-phosphate. Glycerol 3-phosphate reacts with glycerol-3-phosphate O-acyltransferase resulting in the release of 1-acyl-sn-glycerol 3-phosphate (lysophosphatidic acid or LysoPA). The resulting compound reacts with an acyl-CoA via lysophosphatidate acyltransferase, resulting in the release of a phosphatidic acid (PA or 1,2-diacyl-sn-glycerol 3-phosphate). Phosphatidic acid is transported to the mitochondrial outer membrane. Once in, it gets transported into the mitochondrial inner membrane. The phosphatidic acid reacts with cytidine triphosphate through a phosphatidate cytidyltransferase resulting in the release of a CDP-diacylglycerol (CDP-DG). The resulting compound reacts with a glycerol 3-phosphate through a CDP-diacylglycerol-glycerol-3-phosphate 3-phosphatidyltransferase resulting in the release of cytidine monophosphate and phosphatidylglycerophosphate (PGP). PGP reacts with phosphatidylglycerophosphatase GEP4 resulting in the release of phosphatidylglycerol (PG). PG reacts with a CDP-DG through a cardiolipin synthase resulting in the release of CL and cytidine monophosphate. Cardiolipin remodelling begins with the removal of an acyl chain to form 1-monolysocardiolipin (1-MLCL) via the lipase Cld1p. This is followed by the enzyme Taz1p transferring an acyl chain from a phospholipid (e.g. phosphatidylcholine) to reform cardiolipin.

Proteins:
Glycerol-3-phosphate O-acyltransferase 2 (GPT2, P36148); Glycerol-3-phosphate O-acyltransferase 1 (SCT1, P32784); acyl-CoA:lyso-phospholipid acyltransferase (ALE1, Q08548); Probable 1-acyl-sn-glycerol-3-phosphate acyltransferase (SLC1, P33333); Lipase 4 (TGL4, P36165); Lysophosphatidic acid:oleoyl-CoA acyltransferase 1 (LOA1, Q06508); Lipase 5 (TGL5, Q12043); CDP-diacylglycerol--glycerol-3-phosphate 3-phosphatidyltransferase (PGS1, P25578); Phosphatidate cytidylyltransferase, mitochondrial (TAM41, P53230); Phosphatidylglycerophosphatase GEP4, mitochondrial (GEP4, P38812); Protein UPS1, mitochondrial (UPS1, Q05776); Mitochondrial distribution and morphology protein 34 (MDM34, P53083); Phosphatidate cytidylyltransferase (CDS1, P38221); Mitochondrial distribution and morphology protein 35 (MDM35, O60200); Maintenance of mitochondrial morphology protein 1 (MMM1, P41800); Mitochondrial distribution and morphology protein 10 (MDM10, P18409); Mitochondrial distribution and morphology protein 12 (MDM12, Q92328); Cardiolipin synthase (CMP-forming) (CRD1, Q07560); lipase Cldp1 (CENPK1137D_3078, N1P9W4); transacylase Taz1p (CENPK1137D_1833, N1NWI7)

Metabolites:
(2E)-Hexadecenoyl-CoA; 1-MLCL(0:0/16:0/16:0/16:0); 1-palmitoylglycerol 3-phosphate; 2-MLCL(16:0/16:0/16:0/0:0); CDP-DG(10:0/18:1(9Z)); CDP-DG(20:0/24:1(11Z)); CL(10:0/18:1(9Z)/20:0/24:1(11Z)); Coenzyme A; Cytidine monophosphate; Cytidine triphosphate; Glycerol 3-phosphate; Glycerone phosphate; Hydrogen Ion; NADP; NADPH; PA(10:0/18:1(9Z)); PG(16:0/16:0); PGP(16:0/16:0); Palmityl-CoA; Phosphate; Pyrophosphate; Water

Reactions:
1. Hydrogen Ion + Glycerone phosphate + NADPH => NADP + Glycerol 3-phosphate
2. (2E)-Hexadecenoyl-CoA + Glycerol 3-phosphate => Coenzyme A + 1-palmitoylglycerol 3-phosphate; enzyme: Glycerol-3-phosphate O-acyltransferase (GPT2, SCT1)
3. Palmityl-CoA + 1-palmitoylglycerol 3-phosphate => Coenzyme A + PA(10:0/18:1(9Z)); enzyme: oleoyl-CoA: lysophosphatidate acyltransferase (LOA1, ALE1, TGL4, SLC1, TGL5)
4. Transport: PA(10:0/18:1(9Z)) [Mitochondrial Outer Membrane] => PA(10:0/18:1(9Z)) [Inner Membrane]; transporter: Ups1/Mdm35p heterodimer (UPS1, MDM35)
5. Transport: PA(10:0/18:1(9Z)) [Endoplasmic Reticulum] => PA(10:0/18:1(9Z)) [Mitochondrial Outer Membrane]; transporter: ERMES COMPLEX (MMM1, MDM12, MDM10, MDM34)
6. Cytidine triphosphate + Hydrogen Ion + PA(10:0/18:1(9Z)) => CDP-DG(10:0/18:1(9Z)) + Pyrophosphate; enzyme: Phosphatidate cytidylyltransferase (CDS1, TAM41); EC 2.7.7.41
7. CDP-DG(10:0/18:1(9Z)) + Glycerol 3-phosphate => Cytidine monophosphate + PGP(16:0/16:0) + Hydrogen Ion; enzyme: CDP-diacylglycerol--glycerol-3-phosphate 3-phosphatidyltransferase (PGS1); EC 2.7.8.5
8. Water + PGP(16:0/16:0) => PG(16:0/16:0) + Phosphate; enzyme: Phosphatidylglycerophosphatase GEP4, mitochondrial (GEP4); EC 3.1.3.27
9. PG(16:0/16:0) + CDP-DG(20:0/24:1(11Z)) => Cytidine monophosphate + Hydrogen Ion + CL(10:0/18:1(9Z)/20:0/24:1(11Z)); enzyme: Cardiolipin synthase (CMP-forming) (CRD1); EC 2.7.8.41
10. CL(10:0/18:1(9Z)/20:0/24:1(11Z)) => CL(10:0/18:1(9Z)/20:0/24:1(11Z)) (the change is not specified)
11. CL(10:0/18:1(9Z)/20:0/24:1(11Z)) => 1-MLCL(0:0/16:0/16:0/16:0); enzyme: lipase Cldp1 (CENPK1137D_3078)
12. 1-MLCL(0:0/16:0/16:0/16:0) => 2-MLCL(16:0/16:0/16:0/0:0)
13. 2-MLCL(16:0/16:0/16:0/0:0) => 2-MLCL(16:0/16:0/16:0/0:0) (the change is not specified)
14. 2-MLCL(16:0/16:0/16:0/0:0) => CL(10:0/18:1(9Z)/20:0/24:1(11Z)); enzyme: transacylase Taz1p (CENPK1137D_1833)

References:
PMID 8196651, PMID 7961476, PMID 15210723, PMID 7476212, PMID 8789261, PMID 9169874, PMID 11544256, PMID 8196765, PMID 24374639, PMID 7608137, PMID 1332308, PMID 8972579, PMID 8203164